One subsystem of AGORA2 Streptococcus mutans TCI 82, a genome-scale metabolic model of Streptococcus mutans TCI 82, version 2.01: 6 reactions and 15 genes.

reaction | equation | compartment | EC | gene rule | PMID
Ferroxidase | 4 Fe2+ + 4 H+ + O2 => 4 Fe3+ + 2 H2O | cytosol | 1.16.3.1 | K5E_RS0102420 | -
GTP diphosphokinase | ATP + GTP => AMP + Guanosine 3-diphosphate 5-triphosphate + H+ | cytosol | 2.7.6.5 | K5E_RS0109240 or (K5E_RS0104710 or yjbM or WP_002262356.1 or K5E_RS0104120 or WP_002263263.1 or WP_002263645.1) | -
5-Nucleotidase (dTMP) | H2O + NMN => phosphate + N-Ribosylnicotinamide | cytosol | 3.1.3.35, 3.1.3.5, 3.1.3.89 | K5E_RS0105480 | -
Riboflavin Kinase | ATP + Riboflavin => ADP + FMN + H+ | cytosol | 2.7.1.26 | K5E_RS0105160 and K5E_RS0105160 | -
FMN Adenylyltransferase | ATP + FMN + H+ => FAD + Diphosphate | cytosol | 2.7.7.2 | K5E_RS0105160 and K5E_RS0105160 | -
FMN reductase | FMN + H+ + NADH => Reduced FMN + NAD+ | cytosol | 1.5.1.29 | WP_002262026.1 or WP_019314794.1 or WP_002262250.1 or I6L88_RS03975 or I6L88_RS09460 | -

Subsystem: Vitamin B2 metabolism